EMBL GEMs Schlesneria paludicola DSM 18645: Glycolysis / Gluconeogenesis
Organism: Schlesneria paludicola DSM 18645
25 reactions and 36 genes.
The model file names no subsystems; reactions are grouped by the subsystem or pathway that their identifiers have in BiGG, VMH, KEGG or MetaCyc, so a group may be only a fragment of its pathway.

1. Alcohol dehydrogenase (ethanol, NADP), EC 1.1.1.1, 1.1.1.184, 1.1.1.2
   Ethanol + NADP+ <-> Acetaldehyde + H+ + NADPH  (cytosol)
   Genes: WP_010585494.1 or WP_010586515.1

2. Enolase, EC 4.2.1.11
   D-Glycerate 2-phosphate <-> H2O + Phosphoenolpyruvate  (cytosol)
   Genes: WP_010581772.1

3. Pyruvate kinase, EC 2.7.1.40
   ADP + H+ + Phosphoenolpyruvate -> ATP + Pyruvate  (cytosol)
   Genes: WP_010586213.1 or WP_010586911.1

4. L-lactate dehydrogenase, EC 1.1.1.27
   L-Lactate + NAD+ <-> H+ + NADH + Pyruvate  (cytosol)
   Genes: WP_010584982.1

5. Pyruvate dehydrogenase, EC 2.3.1.12
   CoA + NAD+ + Pyruvate -> Acetyl-CoA + CO2 + NADH  (cytosol)
   Genes: (WP_010582446.1 and WP_010584758.1 and WP_083843024.1) or (WP_010582635.1 and WP_010584758.1 and WP_083843024.1)

6. Pyruvate-ferredoxin oxidoreductase, EC 1.2.7.1, 1.2.7.11
   CoA + Pyruvate + 2 Oxidized ferredoxin -> Acetyl-CoA + CO2 + H+ + 2 Reduced ferredoxin  (cytosol)

7. Glucose-1-phosphatase, EC 3.1.3.10
   D-Glucose 1-phosphate + H2O -> D-Glucose + Phosphate  (periplasm)
   Genes: WP_010582980.1

8. Glucose 6 phosphate isomerase, EC 5.3.1.9
   Beta D glucose 6 phosphate <-> D-Fructose 6-phosphate  (cytosol)
   Genes: WP_010583635.1

9. Phosphofructokinase, EC 2.7.1.11
   ATP + D-Fructose 6-phosphate -> ADP + D-Fructose 1,6-bisphosphate + H+  (cytosol)
   Genes: WP_010583454.1 or WP_010588251.1

10. Fructose-bisphosphate aldolase, EC 4.1.2.13
   D-Fructose 1,6-bisphosphate <-> Dihydroxyacetone phosphate + Glyceraldehyde 3-phosphate  (cytosol)
   Genes: WP_010583236.1

11. Triose-phosphate isomerase, EC 5.3.1.1
   Dihydroxyacetone phosphate <-> Glyceraldehyde 3-phosphate  (cytosol)
   Genes: WP_010582453.1 or WP_083842909.1

12. Glyceraldehyde-3-phosphate dehydrogenase, EC 1.2.1.59
   Glyceraldehyde 3-phosphate + NAD+ + Phosphate <-> 3-Phospho-D-glyceroyl phosphate + H+ + NADH  (cytosol)
   Genes: WP_010582734.1

13. Phosphoglycerate kinase, EC 2.7.2.3
   3-Phospho-D-glycerate + ATP <-> 3-Phospho-D-glyceroyl phosphate + ADP  (cytosol)
   Genes: WP_010582453.1

14. Fructose-bisphosphatase, EC 3.1.3.11
   D-Fructose 1,6-bisphosphate + H2O -> D-Fructose 6-phosphate + Phosphate  (cytosol)
   Genes: WP_010584805.1 or WP_063710376.1

15. Glucose-6-phosphate isomerase, EC 5.3.1.9
   D-Glucose 6-phosphate <-> D-Fructose 6-phosphate  (cytosol)
   Genes: WP_010583635.1

16. Glycine-cleavage complex, EC 1.8.1.4
   NAD+ + Dihydrolipolprotein -> H+ + NADH + Lipoylprotein  (cytosol)
   Genes: WP_010582635.1

17. Phosphoglycerate mutase, EC 5.4.2.12
   D-Glycerate 2-phosphate <-> 3-Phospho-D-glycerate  (cytosol)
   Genes: WP_010581865.1 or WP_010582335.1 or WP_010583778.1 or WP_010586150.1

18. Glucose-6-phosphate phosphatase, EC 3.1.3.9
   D-Glucose 6-phosphate + H2O -> D-Glucose + Phosphate  (cytosol)
   Genes: WP_010585733.1

19. Hexokinase (D-glucose:ATP), EC 2.7.1.2
   ATP + D-Glucose -> ADP + D-Glucose 6-phosphate + H+  (cytosol)
   Genes: WP_010583230.1 or WP_010586787.1

20. 1,4-alpha-glucan branching enzyme (glycogen -> bglycogen), EC 2.4.1.18
   Glycogen -> Branching glycogen  (cytosol)
   Genes: WP_010582818.1

21. Glycogen phosphorylase, EC 2.4.1.1
   Branching glycogen + Phosphate -> D-Glucose 1-phosphate  (cytosol)
   Genes: WP_010582113.1

22. Glucose-1-phosphate adenylyltransferase, EC 2.7.7.27
   ATP + D-Glucose 1-phosphate + H+ -> ADPglucose + Diphosphate  (cytosol)
   Genes: WP_010582980.1 or WP_010588119.1

23. Glycogen synthase (ADPGlc), EC 2.4.1.21
   ADPglucose -> ADP + Glycogen + H+  (cytosol)
   Genes: WP_010582995.1 or WP_010583244.1

24. Glycogen phosphorylase
   Glycogen + Phosphate -> D-Glucose 1-phosphate  (cytosol)
   Genes: WP_010582113.1 or WP_010582818.1 or WP_010584597.1 or WP_010587520.1

25. Glycogen debranching enzyme (bglycogen -> glycogen), EC 2.4.1.18
   Branching glycogen -> Glycogen  (cytosol)
   Genes: WP_010583857.1 or WP_010584599.1

Genes: WP_010585494.1, WP_010586515.1, WP_010581772.1, WP_010583236.1, WP_010584805.1, WP_063710376.1, WP_010582980.1, WP_010583635.1, WP_010585733.1, WP_010582734.1, WP_010582635.1, WP_010582818.1, WP_010582113.1, WP_010584597.1, WP_010587520.1, WP_010582995.1, WP_010583244.1, WP_010583857.1, WP_010584599.1, WP_010588119.1, WP_010583230.1, WP_010586787.1, WP_010584982.1, WP_010582446.1, WP_010584758.1, WP_083843024.1, WP_010583454.1, WP_010588251.1, WP_010582453.1, WP_010581865.1, WP_010582335.1, WP_010583778.1, WP_010586150.1, WP_010586213.1, WP_010586911.1, WP_083842909.1